Cardiolipin Biosynthesis CL(i-13:0/15:0/18:2(9Z,11Z)/24:0) (SMP0680176)

Organism: Rattus norvegicus
Category: Metabolite Pathway / Metabolic
Propagated by homology from SMP0232711

Description
Cardiolipin (CL) is an important component of the inner mitochondrial membrane where it constitutes about 20% of the total lipid composition. It is essential for the optimal function of numerous enzymes that are involved in mitochondrial energy metabolism (Wikipedia). Cardiolipin biosynthesis occurs mainly in the mitochondria, but there also exists an alternative synthesis route for CDP-diacylglycerol that takes place in the endoplasmic reticulum. This second route may supplement this pathway. All membrane-localized enzymes are coloured dark green in the image. First, dihydroxyacetone phosphate (or glycerone phosphate) from glycolysis is used by the cytosolic enzyme glycerol-3-phosphate dehydrogenase [NAD(+)] to synthesize sn-glycerol 3-phosphate. Second, the mitochondrial outer membrane enzyme glycerol-3-phosphate acyltransferase esterifies an acyl-group to the sn-1 position of sn-glycerol 3-phosphate to form 1-acyl-sn-glycerol 3-phosphate (lysophosphatidic acid or LPA). Third, the enzyme 1-acyl-sn-glycerol-3-phosphate acyltransferase converts LPA into phosphatidic acid (PA or 1,2-diacyl-sn-glycerol 3-phosphate) by esterifying an acyl-group to the sn-2 position of the glycerol backbone. PA is then transferred to the inner mitochondrial membrane to continue cardiolipin synthesis. Fourth, magnesium-dependent phosphatidate cytidylyltransferase catalyzes the conversion of PA into CDP-diacylglycerol. Fifth, CDP-diacylglycerol--glycerol-3-phosphate 3-phosphatidyltransferase synthesizes phosphatidylglycerophosphate (PGP). Sixth, phosphatidylglycerophosphatase and protein-tyrosine phosphatase dephosphorylates PGP to form phosphatidylglycerol (PG). Last, cardiolipin synthase catalyzes the synthesis of cardiolipin by transferring a phosphatidyl group from a second CDP-diacylglycerol to PG. It requires a divalent metal cation cofactor.

References
PMID 15057822, PMID 22673903, PMID 15489334, PMID 15632090